Organism: Caenorhabditis elegans
Category: Metabolic

## Summary
A triglyceride (TG, triacylglycerol, TAG, or triacylglyceride) is an ester derived from glycerol and three fatty acids. Triglycerides are the main constituents of body fat in humans and other animals, as well as vegetable fat (Wikipedia). De novo biosynthesis of triglycerides is also known as the phosphatidic acid pathway. All membrane-localized enzymes are coloured dark green in the image. First, dihydroxyacetone phosphate (or glycerone phosphate) from glycolysis is used by the cytoplasmic enzyme glycerol-3-phosphate dehydrogenase [NAD(+)] to synthesize sn-glycerol 3-phosphate. Second, the mitochondrial outer membrane enzyme glycerol-3-phosphate acyltransferase esterifies an acyl-group to the sn-1 position of sn-glycerol 3-phosphate to form 1-acyl-sn-glycerol 3-phosphate (lysophosphatidic acid or LPA). The next three steps are localized to the endoplasmic reticulum membrane. The enzyme 1-acyl-sn-glycerol-3-phosphate acyltransferase converts LPA into phosphatidic acid (1,2-diacyl-sn-glycerol 3-phosphate) by esterifying an acyl-group to the sn-2 position of the glycerol backbone. Next, phosphatidate phosphatase catalyzes the conversion of phosphatidic acid into diacylglycerol. Last, the enzyme diacylglycerol O-acyltransferase synthesizes triacylglycerol from diacylglycerol and a fatty acyl-CoA.

## Reactions
1. NADH + Dihydroxyacetone phosphate + Hydrogen Ion => NAD + Glycerol 3-phosphate; catalyst: Glycerol-3-phosphate dehydrogenase [NAD(+)], cytoplasmic (gpdh-2)
2. Palmityl-CoA + Glycerol 3-phosphate => Coenzyme A + LPA(16:0/0:0); catalyst: Probable glycerol-3-phosphate acyltransferase, mitochondrial (acl-6)
3. Transport: LPA(16:0/0:0) [Mitochondrial Outer Membrane] => LPA(16:0/0:0) [Endoplasmic Reticulum Membrane]
4. Stearoyl-CoA + LPA(16:0/0:0) => Coenzyme A + PA(16:0/18:0); catalyst: Putative 1-acyl-sn-glycerol-3-phosphate acyltransferase acl-1 (acl-1)
5. Water + PA(16:0/18:0) => DG(16:0/18:0/0:0) + Phosphate; catalyst: LiPIN (Mammalian lipodystrophy associated) homolog (lpin-1)
6. DG(16:0/18:0/0:0) + gamma-Linolenoyl-CoA => Coenzyme A + TG(16:0/18:0/18:3(6Z,9Z,12Z)); catalyst: O-acyltransferase (mboa-2)

## Linked pathways
Glycolysis via Dihydroxyacetone phosphate

## Proteins
Probable glycerol-3-phosphate dehydrogenase 2 (gpdh-2, P34517); O-acyltransferase (mboa-2, Q9NCE1); LiPIN (Mammalian lipodystrophy associated) homolog (lpin-1, Q9XXT5); Putative 1-acyl-sn-glycerol-3-phosphate acyltransferase acl-1 (acl-1, Q93841); Probable glycerol-3-phosphate acyltransferase, mitochondrial (acl-6, Q22949)

## Metabolites
Coenzyme A; DG(16:0/18:0/0:0); Dihydroxyacetone phosphate; Glycerol 3-phosphate; Hydrogen Ion; LPA(16:0/0:0); NAD; NADH; PA(16:0/18:0); Palmityl-CoA; Phosphate; Stearoyl-CoA; TG(16:0/18:0/18:3(6Z,9Z,12Z)); Water; gamma-Linolenoyl-CoA

Pathway: De Novo Triacylglycerol Biosynthesis TG(16:0/18:0/18:3(6Z,9Z,12Z)) (SMP0085770, PW086789)